One subsystem of KBase model GCF_000243115.2, a genome-scale metabolic model of Niabella soli DSM 19437: 9 reactions and 14 genes.
The model file names no subsystems; reactions are grouped by the subsystem or pathway that their identifiers have in BiGG, VMH, KEGG or MetaCyc, so a group may be only a fragment of its pathway.

1. maltose glucohydrolase, EC 3.2.1.20
   H2O + Maltose => 2 D-Glucose  (cytosol)
   Genes: NIASO_RS10005 and NIASO_RS04595 and NIASO_RS19295

2. Amylomaltase (maltotetraose), EC 2.4.1.25, 2.4.1.8, 3.2.1.20
   Maltose + Maltotetraose <=> D-Glucose + Maltopentaose  (cytosol)
   Genes: NIASO_RS06575

3. Amylomaltase (maltopentaose), EC 2.4.1.25, 2.4.1.8, 3.2.1.20
   Maltose + Maltopentaose <=> D-Glucose + Maltohexaose  (cytosol)
   Genes: NIASO_RS06575

4. Amylomaltase (maltotriose), EC 2.4.1.25, 2.4.1.8, 3.2.1.20
   Maltose + Amylotriose <=> D-Glucose + Maltotetraose  (cytosol)
   Genes: NIASO_RS06575

5. ATP:alpha-D-glucose-1-phosphate adenylyltransferase, EC 2.7.7.27
   ATP + Glucose-1-phosphate <=> PPi + ADPglucose  (cytosol)
   Genes: NIASO_RS08085

6. cellobiose glucohydrolase, EC 3.2.1.21
   H2O + CELB => 2 beta-D-Glucose  (cytosol)
   Genes: (NIASO_RS06060 and NIASO_RS15465 and NIASO_RS14425 and NIASO_RS01655) or (NIASO_RS14735 and NIASO_RS14695)

7. beta-D-Glucose 1-phosphate 1,6-phosphomutase, EC 5.4.2.6
   beta-D-Glucose 1-phosphate <=> beta-D-Glucose 6-phosphate  (cytosol)
   Genes: NIASO_RS06795

8. Sucrose 6-phosphate fructohydrolase, EC 3.2.1.26
   H2O + 6-Phosphosucrose <=> D-glucose-6-phosphate + D-Fructose  (cytosol)
   Genes: NIASO_RS19140 and NIASO_RS06065

9. cellobiose glucohydrolase, EC 3.2.1.21, 3.2.1.74
   H2O + CELB => 2 D-Glucose  (cytosol)
   Genes: NIASO_RS06060 and NIASO_RS15465 and NIASO_RS14425 and NIASO_RS01655

Subsystem: Starch and sucrose metabolism